Streptomycin biosynthesis - Escherichia coli O157:H7 EC4115 (EHEC)
KEGG pathway ecf00521
Organism: Escherichia coli O157:H7 EC4115 (EHEC) (Prokaryotes > Bacteria > Enterobacteria > Escherichia)
Genes are placed on KEGG's reference pathway by orthology. The organism may not use every step.
Class: Metabolism > Biosynthesis of other secondary metabolites

[dTDP-L-Rha biosynthesis, Glc-1P => dTDP-L-Rha (module M00793, partly present)]
Step 1: D-Glucose 1-phosphate => dTDP-glucose. dTTP + D-Glucose 1-phosphate <=> Diphosphate + dTDP-glucose (R02328, EC 2.7.7.24). Catalysed by glucose-1-phosphate thymidylyltransferase: rfbA1 (ECH74115_5222).
Step 2: dTDP-glucose => dTDP-4-oxo-6-deoxy-D-glucose. dTDP-glucose <=> dTDP-4-oxo-6-deoxy-D-glucose + H2O (R06513, EC 4.2.1.46). Catalysed by dTDP-glucose 4,6-dehydratase: rfbB2 (ECH74115_5221).
Step 3: dTDP-4-oxo-6-deoxy-D-glucose => dTDP-4-dehydro-beta-L-rhamnose. Reaction R06514. No gene is listed for this step.
Step 4: dTDP-4-dehydro-beta-L-rhamnose => dTDP-L-rhamnose. Reaction R02777. No gene is listed for this step.

[Further reactions]
D-Glucose 1-phosphate <=> D-Glucose 6-phosphate (R08639, EC 5.4.2.2). Catalysed by phosphoglucomutase: pgm (ECH74115_0783).
1D-myo-Inositol 3-phosphate => myo-Inositol. 1D-myo-Inositol 3-phosphate + H2O <=> myo-Inositol + Orthophosphate (R01187, EC 3.1.3.25). Catalysed by myo-inositol-1(or 4)-monophosphatase: suhB (ECH74115_3765).
D-Glucose => D-Glucose 6-phosphate. ATP + D-Glucose <=> ADP + D-Glucose 6-phosphate (R00299, EC 2.7.1.2). Catalysed by glucokinase: glk (ECH74115_3620).
